Nicotinate and nicotinamide metabolism in Leptospira borgpetersenii serovar Hardjo-bovis (strain L550)
Subsystem of Path2Models BMID000000140936, a genome-scale metabolic model of Leptospira borgpetersenii serovar Hardjo-bovis (strain L550). It holds 13 reactions and 8 genes.
The model assigns no subsystems; reactions are grouped by the KEGG pathway of their KEGG reaction, so a group may be only a fragment of its pathway. Arrows are two-way because the pipeline did not curate directions.

reaction | equation | compartment | EC | gene rule | PMID
L-aspartate:oxygen oxidoreductase | H(+) + hydrogen peroxide + Iminoaspartate <=> dioxygen + L-aspartate(1-) | intracellular | 1.4.3.16 | LBL_1927 | -
L-aspartate:NADP+ oxidoreductase (deaminating) | H(+) + H(+) + Iminoaspartate + NADPH <=> L-aspartate(1-) + NADP(+) | intracellular | 1.4.1.21 | LBL_1927 | -
L-aspartate:NAD+ oxidoreductase (deaminating) | H(+) + H(+) + NADH(2-) + Iminoaspartate <=> L-aspartate(1-) + NAD(+) | intracellular | 1.4.1.21 | LBL_1927 | -
Deamido-NAD+:L-glutamine amido-ligase (AMP-forming) | H2O + ATP + deamido-NAD(2-) + L-glutamine zwitterion <=> H(+) + diphosphate(3-) + AMP + NAD(+) + L-glutamate | intracellular | 6.3.1.5, 6.3.5.1 | LBL_0949 | -
ATP:nicotinamide-nucleotide adenylyltransferase | H(+) + ATP + beta-nicotinamide D-ribonucleotide <=> diphosphate(3-) + NAD(+) | intracellular | 2.7.7.1, 2.7.7.18 | LBL_0618 | -
NADPH:NAD+ oxidoreductase | NADPH + NAD(+) <=> NADH(2-) + NADP(+) | intracellular | 1.6.1.1, 1.6.1.2 | LBL_0356 or LBL_2994 | -
ATP:NAD+ 2'-phosphotransferase | H(+) + NADP(+) + ADP <=> ATP + NAD(+) | intracellular | 2.7.1.23 | LBL_0356 or LBL_2994 | -
deamido-NAD+:ammonia ligase (AMP-forming) | H(+) + diphosphate(3-) + AMP + NAD(+) <=> NH4(+) + ATP + deamido-NAD(2-) | intracellular | 6.3.1.5, 6.3.5.1 | LBL_0949 | -
ATP:nicotinamide-nucleotide adenylyltransferase | H(+) + nicotinate beta-D-ribonucleotide + ATP <=> diphosphate(3-) + deamido-NAD(2-) | intracellular | 2.7.7.1, 2.7.7.18 | LBL_0618 | -
Nicotinate-nucleotide:pyrophosphate phosphoribosyltransferase (carboxylating) | 2 H(+) + 5-phosphoribosyl diphosphate + quinolinate(2-) <=> diphosphate(3-) + CO(2) + nicotinate beta-D-ribonucleotide | intracellular | 2.4.2.19 | LBL_2241 | -
Nicotinate D-ribonucleotide phosphohydrolase | nicotinate beta-D-ribonucleotide + H2O <=> beta-D-ribosylnicotinate + phosphate | intracellular | 3.1.3.5 | LBL_0610 | -
glycerone phosphate:iminosuccinate alkyltransferase (cyclizing) | Iminoaspartate + glycerone phosphate <=> 2 H2O + quinolinate(2-) + phosphate | intracellular | 2.5.1.72 | LBL_2755 | -
Nicotinamide ribonucleotide phosphohydrolase | H2O + beta-nicotinamide D-ribonucleotide <=> beta-nicotinamide D-riboside + phosphate | intracellular | 3.1.3.5 | LBL_0610 | -

Genes: LBL_1927, LBL_2755, LBL_2241, LBL_0610, LBL_0618, LBL_0949, LBL_0356, LBL_2994